Pathway: Purine metabolism - Staphylococcus aureus subsp. aureus ECT-R 2 (MSSA)
KEGG pathway suc00230
Organism: Staphylococcus aureus subsp. aureus ECT-R 2 (MSSA) (Prokaryotes > Bacteria > Bacilli > Staphylococcus)
Projected from a reference pathway through KEGG orthologs, so not all of it need apply to this organism.
Class: Metabolism > Nucleotide metabolism

De novo purine biosynthesis, PRPP + glutamine => IMP (module M00048, complete in this genome):
1) 5-Phospho-alpha-D-ribose 1-diphosphate + L-Glutamine => 5-Phosphoribosylamine. 5-Phosphoribosylamine + Diphosphate + L-Glutamate <=> L-Glutamine + 5-Phospho-alpha-D-ribose 1-diphosphate + H2O (R01072, EC 2.4.2.14). Catalysed by amidophosphoribosyltransferase: purF (ECTR2_926).
2) 5-Phosphoribosylamine => 5'-Phosphoribosylglycinamide. ATP + 5-Phosphoribosylamine + Glycine <=> ADP + Orthophosphate + 5'-Phosphoribosylglycinamide (R04144, EC 6.3.4.13). Catalysed by phosphoribosylamine---glycine ligase: purD (ECTR2_930).
3) 5'-Phosphoribosylglycinamide => 5'-Phosphoribosyl-N-formylglycinamide. 10-Formyltetrahydrofolate + 5'-Phosphoribosylglycinamide <=> Tetrahydrofolate + 5'-Phosphoribosyl-N-formylglycinamide (R04325, EC 2.1.2.2). Catalysed by phosphoribosylglycinamide formyltransferase 1: purN (ECTR2_928).
4) 5'-Phosphoribosyl-N-formylglycinamide => 2-(Formamido)-N1-(5'-phosphoribosyl)acetamidine. ATP + 5'-Phosphoribosyl-N-formylglycinamide + L-Glutamine + H2O <=> ADP + Orthophosphate + 2-(Formamido)-N1-(5'-phosphoribosyl)acetamidine + L-Glutamate (R04463, EC 6.3.5.3). Catalysed by phosphoribosylformylglycinamidine synthase: purL (ECTR2_925), purQ (ECTR2_924); phosphoribosylformylglycinamidine synthase subunit PurS: purS (ECTR2_923).
5) 2-(Formamido)-N1-(5'-phosphoribosyl)acetamidine => Aminoimidazole ribotide. ATP + 2-(Formamido)-N1-(5'-phosphoribosyl)acetamidine <=> ADP + Orthophosphate + Aminoimidazole ribotide (R04208, EC 6.3.3.1). Catalysed by phosphoribosylformylglycinamidine cyclo-ligase: purM (ECTR2_927).
6) Aminoimidazole ribotide => 5-Carboxyamino-1-(5-phospho-D-ribosyl)imidazole. ATP + Aminoimidazole ribotide + HCO3- <=> ADP + Orthophosphate + 5-Carboxyamino-1-(5-phospho-D-ribosyl)imidazole (R07404, EC 6.3.4.18). Catalysed by 5-(carboxyamino)imidazole ribonucleotide synthase: purK (ECTR2_921).
7) 5-Carboxyamino-1-(5-phospho-D-ribosyl)imidazole <=> 1-(5-Phospho-D-ribosyl)-5-amino-4-imidazolecarboxylate (R07405, EC 5.4.99.18). Catalysed by 5-(carboxyamino)imidazole ribonucleotide mutase: purE (ECTR2_920).
8) 1-(5-Phospho-D-ribosyl)-5-amino-4-imidazolecarboxylate <=> 1-(5'-Phosphoribosyl)-5-amino-4-(N-succinocarboxamide)-imidazole. ATP + 1-(5-Phospho-D-ribosyl)-5-amino-4-imidazolecarboxylate + L-Aspartate <=> ADP + Orthophosphate + 1-(5'-Phosphoribosyl)-5-amino-4-(N-succinocarboxamide)-imidazole (R04591, EC 6.3.2.6). Catalysed by phosphoribosylaminoimidazole-succinocarboxamide synthase: purC (ECTR2_922).
9) 1-(5'-Phosphoribosyl)-5-amino-4-(N-succinocarboxamide)-imidazole <=> 1-(5'-Phosphoribosyl)-5-amino-4-imidazolecarboxamide. 1-(5'-Phosphoribosyl)-5-amino-4-(N-succinocarboxamide)-imidazole <=> Fumarate + 1-(5'-Phosphoribosyl)-5-amino-4-imidazolecarboxamide (R04559, EC 4.3.2.2). Catalysed by adenylosuccinate lyase: purB (ECTR2_1780).
10) 1-(5'-Phosphoribosyl)-5-amino-4-imidazolecarboxamide => 1-(5'-Phosphoribosyl)-5-formamido-4-imidazolecarboxamide. 10-Formyltetrahydrofolate + 1-(5'-Phosphoribosyl)-5-amino-4-imidazolecarboxamide <=> Tetrahydrofolate + 1-(5'-Phosphoribosyl)-5-formamido-4-imidazolecarboxamide (R04560, EC 2.1.2.3). Catalysed by phosphoribosylaminoimidazolecarboxamide formyltransferase / IMP cyclohydrolase: purH (ECTR2_929).
11) 1-(5'-Phosphoribosyl)-5-formamido-4-imidazolecarboxamide <=> IMP. IMP + H2O <=> 1-(5'-Phosphoribosyl)-5-formamido-4-imidazolecarboxamide (R01127, EC 3.5.4.10). Catalysed by phosphoribosylaminoimidazolecarboxamide formyltransferase / IMP cyclohydrolase: purH.

Guanine ribonucleotide biosynthesis, IMP => GDP,GTP (module M00050, complete in this genome):
1) IMP => Xanthosine 5'-phosphate. IMP + NAD+ + H2O <=> Xanthosine 5'-phosphate + NADH + H+ (R01130, EC 1.1.1.205). Catalysed by IMP dehydrogenase: guaB (ECTR2_349).
2) Xanthosine 5'-phosphate => GMP. ATP + Xanthosine 5'-phosphate + Ammonia <=> AMP + Diphosphate + GMP (R01230, EC 6.3.5.2). Catalysed by GMP synthase (glutamine-hydrolysing): guaA (ECTR2_350). Alternatively: ATP + Xanthosine 5'-phosphate + L-Glutamine + H2O <=> AMP + Diphosphate + GMP + L-Glutamate (R01231, EC 6.3.5.2). Catalysed by GMP synthase (glutamine-hydrolysing): guaA.
3) GMP <=> GDP. ATP + GMP <=> ADP + GDP (R00332, EC 2.7.4.8). Catalysed by guanylate kinase: gmk (ECTR2_1065).
4) GDP <=> GTP. ATP + GDP <=> ADP + GTP (R00330, EC 2.7.4.6). Catalysed by nucleoside-diphosphate kinase: ECTR2_1321.

Adenine ribonucleotide biosynthesis, IMP => ADP,ATP (module M00049, complete in this genome):
1) IMP => N6-(1,2-Dicarboxyethyl)-AMP. GTP + IMP + L-Aspartate <=> GDP + Orthophosphate + N6-(1,2-Dicarboxyethyl)-AMP (R01135, EC 6.3.4.4). Catalysed by adenylosuccinate synthase: purA (ECTR2_17).
2) N6-(1,2-Dicarboxyethyl)-AMP => AMP. N6-(1,2-Dicarboxyethyl)-AMP <=> Fumarate + AMP (R01083, EC 4.3.2.2). Catalysed by adenylosuccinate lyase: purB.
3) AMP <=> ADP. ATP + AMP <=> 2 ADP (R00127, EC 2.7.4.3). Catalysed by adenylate kinase: ECTR2_2091.
4) ADP <=> ATP. ATP + NDP <=> ADP + Nucleoside triphosphate (R00331, EC 2.7.4.6). Catalysed by nucleoside-diphosphate kinase: ECTR2_1321.

Deoxyribonucleotide biosynthesis, ADP/GDP/CDP/UDP => dATP/dGTP/dCTP/dUTP (module M00053, complete in this genome):
1) ADP => dADP. dADP + Thioredoxin disulfide + H2O <=> Thioredoxin + ADP (R02017, EC 1.17.4.1). Catalysed by ribonucleoside-diphosphate reductase alpha chain: ECTR2_681; ribonucleoside-diphosphate reductase beta chain: ECTR2_682.
2) dADP <=> dATP. ATP + dADP <=> ADP + dATP (R01137, EC 2.7.4.6). Catalysed by nucleoside-diphosphate kinase: ECTR2_1321.
3) New starting compound: GDP => dGDP. dGDP + Thioredoxin disulfide + H2O <=> GDP + Thioredoxin (R02019, EC 1.17.4.1). Catalysed by ribonucleoside-diphosphate reductase alpha chain: ECTR2_681; ribonucleoside-diphosphate reductase beta chain: ECTR2_682.
4) dGDP <=> dGTP. ATP + dGDP <=> ADP + dGTP (R01857, EC 2.7.4.6). Catalysed by nucleoside-diphosphate kinase: ECTR2_1321.
5) New starting compound: CDP => dCDP. dCDP + Thioredoxin disulfide + H2O <=> Thioredoxin + CDP (R02024, EC 1.17.4.1). Catalysed by ribonucleoside-diphosphate reductase alpha chain: ECTR2_681; ribonucleoside-diphosphate reductase beta chain: ECTR2_682.
6) dCDP => dCTP. ATP + dCDP <=> ADP + dCTP (R02326, EC 2.7.4.6). Catalysed by nucleoside-diphosphate kinase: ECTR2_1321.
7) New starting compound: UDP => dUDP. dUDP + Thioredoxin disulfide + H2O <=> Thioredoxin + UDP (R02018, EC 1.17.4.1). Catalysed by ribonucleoside-diphosphate reductase alpha chain: ECTR2_681; ribonucleoside-diphosphate reductase beta chain: ECTR2_682.
8) dUDP => dUTP. ATP + dUDP <=> ADP + dUTP (R02331, EC 2.7.4.6). Catalysed by nucleoside-diphosphate kinase: ECTR2_1321.

Further reactions:
- Adenosine => Inosine. Adenosine + H2O <=> Inosine + Ammonia (R01560, EC 3.5.4.4). Catalysed by purine-nucleoside/S-methyl-5'-thioadenosine phosphorylase / adenosine deaminase: ECTR2_1043.
- Inosine <=> Hypoxanthine. Inosine + Orthophosphate <=> Hypoxanthine + alpha-D-Ribose 1-phosphate (R01863, EC 2.4.2.1). Catalysed by purine-nucleoside phosphorylase: deoD (ECTR2_1994), deoD (ECTR2_92); purine-nucleoside/S-methyl-5'-thioadenosine phosphorylase / adenosine deaminase: ECTR2_1043.
- Guanosine <=> Guanine. Guanosine + Orthophosphate <=> Guanine + alpha-D-Ribose 1-phosphate (R02147, EC 2.4.2.1). Catalysed by purine-nucleoside phosphorylase: deoD; purine-nucleoside/S-methyl-5'-thioadenosine phosphorylase / adenosine deaminase: ECTR2_1043.
- D-Ribose 5-phosphate => 5-Phospho-alpha-D-ribose 1-diphosphate. ATP + D-Ribose 5-phosphate <=> AMP + 5-Phospho-alpha-D-ribose 1-diphosphate (R01049, EC 2.7.6.1). Catalysed by ribose-phosphate pyrophosphokinase: prs (ECTR2_440).
- 1-(5'-Phosphoribosyl)-5-amino-4-imidazolecarboxamide <=> 5-Amino-4-imidazolecarboxyamide. 1-(5'-Phosphoribosyl)-5-amino-4-imidazolecarboxamide + Diphosphate <=> 5-Amino-4-imidazolecarboxyamide + 5-Phospho-alpha-D-ribose 1-diphosphate (R04378, EC 2.4.2.7). Catalysed by adenine phosphoribosyltransferase: apt (ECTR2_1483).
- Hypoxanthine => IMP. IMP + Diphosphate <=> Hypoxanthine + 5-Phospho-alpha-D-ribose 1-diphosphate (R01132, EC 2.4.2.8). Catalysed by hypoxanthine phosphoribosyltransferase: hpt (ECTR2_450).
- Adenine <=> Deoxyadenosine. Deoxyadenosine + Orthophosphate <=> Adenine + 2-Deoxy-D-ribose 1-phosphate (R02557, EC 2.4.2.1). Catalysed by purine-nucleoside phosphorylase: deoD.
- Deoxyadenosine => dAMP. ATP + Deoxyadenosine <=> ADP + dAMP (R02089, EC 2.7.1.76). Catalysed by deoxyadenosine/deoxycytidine kinase: ECTR2_510.
- dAMP <=> dADP. ATP + dAMP <=> ADP + dADP (R01547, EC 2.7.4.3). Catalysed by adenylate kinase: ECTR2_2091.
- Deoxyinosine <=> Hypoxanthine. Deoxyinosine + Orthophosphate <=> Hypoxanthine + 2-Deoxy-D-ribose 1-phosphate (R02748, EC 2.4.2.1). Catalysed by purine-nucleoside phosphorylase: deoD.
- AMP <=> Adenine. AMP + Diphosphate <=> Adenine + 5-Phospho-alpha-D-ribose 1-diphosphate (R00190, EC 2.4.2.7). Catalysed by adenine phosphoribosyltransferase: apt.
- Adenosine <=> Adenine. Adenosine + Orthophosphate <=> Adenine + alpha-D-Ribose 1-phosphate (R01561, EC 2.4.2.1). Catalysed by purine-nucleoside phosphorylase: deoD; purine-nucleoside/S-methyl-5'-thioadenosine phosphorylase / adenosine deaminase: ECTR2_1043.
- Xanthine => Xanthosine 5'-phosphate. Xanthosine 5'-phosphate + Diphosphate <=> Xanthine + 5-Phospho-alpha-D-ribose 1-diphosphate (R02142, EC 2.4.2.22, 2.4.2.8). Catalysed by hypoxanthine phosphoribosyltransferase: hpt; xanthine phosphoribosyltransferase: xpt (ECTR2_347).
- Xanthosine <=> Xanthine. Xanthosine + Orthophosphate <=> Xanthine + alpha-D-Ribose 1-phosphate (R02297, EC 2.4.2.1). Catalysed by purine-nucleoside phosphorylase: deoD.
- Urea => HCO3- + Ammonia. Urea + 2 H2O <=> HCO3- + 2 Ammonia (R13420, EC 3.5.1.5). Catalysed by urease subunit alpha: ureC (ECTR2_2150); urease subunit beta: ureB (ECTR2_2149); urease subunit gamma: ureA (ECTR2_2148).
- Carbamoyl phosphate => HCO3- + Ammonia. ATP + Ammonia + HCO3- <=> ADP + Carbamoyl phosphate + H2O (R00150, EC 2.7.2.2). Catalysed by carbamate kinase: arcC (ECTR2_1024), arcC (ECTR2_2486).
- ATP => dATP. dATP + Thioredoxin disulfide + H2O <=> ATP + Thioredoxin (R02014, EC 1.17.4.2). Catalysed by ribonucleoside-triphosphate reductase (thioredoxin): nrdD (ECTR2_2471).
- ATP => dATP. ATP + Formate <=> dATP + CO2 + H2O (R11634, EC 1.1.98.6). Catalysed by ribonucleoside-triphosphate reductase (formate): nrdD.
- GMP => IMP. IMP + Ammonia + NADP+ <=> GMP + NADPH + H+ (R01134, EC 1.7.1.7). Catalysed by GMP reductase: guaC (ECTR2_1196).
- Guanine => GMP. GMP + Diphosphate <=> Guanine + 5-Phospho-alpha-D-ribose 1-diphosphate (R01229, EC 2.4.2.22, 2.4.2.8). Catalysed by hypoxanthine phosphoribosyltransferase: hpt; xanthine phosphoribosyltransferase: xpt.
- dGTP => dGMP. dGTP + H2O <=> dGMP + Diphosphate (R01855, EC 3.6.1.-). Catalysed by XTP/dITP diphosphohydrolase: rdgB (ECTR2_1005).
- Deoxyguanosine <=> dGMP. ATP + Deoxyguanosine <=> ADP + dGMP (R01967, EC 2.7.1.113). Catalysed by deoxyguanosine kinase: ECTR2_511.
- dGMP <=> dGDP. ATP + dGMP <=> ADP + dGDP (R02090, EC 2.7.4.8). Catalysed by guanylate kinase: gmk.
- N6-Succino-2-amino-2'-deoxyadenylate => dZMP. N6-Succino-2-amino-2'-deoxyadenylate <=> dZMP + Fumarate (R12851, EC 4.3.2.2). Catalysed by adenylosuccinate lyase: purB.
- dZMP => dZDP. dZMP + ATP <=> dZDP + ADP (R12852, EC 2.7.4.8). Catalysed by guanylate kinase: gmk.
- dZDP => dZTP. dZDP + ATP <=> dZTP + ADP (R12853, EC 2.7.4.6). Catalysed by nucleoside-diphosphate kinase: ECTR2_1321.
- Deoxyguanosine <=> Guanine. Deoxyguanosine + Orthophosphate <=> Guanine + 2-Deoxy-D-ribose 1-phosphate (R01969, EC 2.4.2.1). Catalysed by purine-nucleoside phosphorylase: deoD.
- GTP => Guanosine 3'-diphosphate 5'-triphosphate. ATP + GTP <=> AMP + Guanosine 3'-diphosphate 5'-triphosphate (R00429, EC 2.7.6.5). Catalysed by GTP diphosphokinase / guanosine-3',5'-bis(diphosphate) 3'-diphosphatase: ECTR2_1482; GTP pyrophosphokinase: ECTR2_2361, ECTR2_860.
- Guanosine 3',5'-bis(diphosphate) <=> GDP. Guanosine 3',5'-bis(diphosphate) + H2O <=> GDP + Diphosphate (R00336, EC 3.1.7.2). Catalysed by GTP diphosphokinase / guanosine-3',5'-bis(diphosphate) 3'-diphosphatase: ECTR2_1482.
- GTP => dGTP. dGTP + Thioredoxin disulfide + H2O <=> GTP + Thioredoxin (R02020, EC 1.17.4.2). Catalysed by ribonucleoside-triphosphate reductase (thioredoxin): nrdD.
- GTP => dGTP. GTP + Formate <=> dGTP + CO2 + H2O (R11633, EC 1.1.98.6). Catalysed by ribonucleoside-triphosphate reductase (formate): nrdD.
- IDP <=> ITP. ATP + IDP <=> ADP + ITP (R00722, EC 2.7.4.6). Catalysed by nucleoside-diphosphate kinase: ECTR2_1321.
- ITP => IMP. ITP + H2O <=> IMP + Diphosphate (R00720, EC 3.6.1.66). Catalysed by XTP/dITP diphosphohydrolase: rdgB.
- ADP-ribose => D-Ribose 5-phosphate. ADP-ribose + H2O <=> AMP + D-Ribose 5-phosphate (R01054, EC 3.6.1.13, 3.6.1.-). Catalysed by ADP-ribose diphosphatase: ECTR2_1350.
- alpha-D-Ribose 1-phosphate <=> D-Ribose 5-phosphate (R01057, EC 5.4.2.2, 5.4.2.7). Catalysed by phosphoglucomutase: ECTR2_2347; phosphopentomutase: deoB (ECTR2_95).
- XTP => Xanthosine 5'-phosphate. XTP + H2O <=> Xanthosine 5'-phosphate + Diphosphate (R02720, EC 3.6.1.66). Catalysed by XTP/dITP diphosphohydrolase: rdgB.
- dIDP <=> dITP. ATP + dIDP <=> ADP + dITP (R03530, EC 2.7.4.6). Catalysed by nucleoside-diphosphate kinase: ECTR2_1321.
- dITP => 2'-Deoxyinosine 5'-phosphate. dITP + H2O <=> 2'-Deoxyinosine 5'-phosphate + Diphosphate (R03531, EC 3.6.1.66). Catalysed by XTP/dITP diphosphohydrolase: rdgB.
- 2',3'-Cyclic AMP => 3'-AMP. 2',3'-Cyclic AMP + H2O <=> 3'-AMP (R03537, EC 3.1.4.16). Catalysed by 2',3'-cyclic-nucleotide 2'-phosphodiesterase / 3'-nucleotidase: ECTR2_102; 2',3'-cyclic-nucleotide 2'-phosphodiesterase: ECTR2_1144.
- 3'-AMP => Adenosine. 3'-AMP + H2O <=> Adenosine + Orthophosphate (R01562, EC 3.1.3.6). Catalysed by 2',3'-cyclic-nucleotide 2'-phosphodiesterase / 3'-nucleotidase: ECTR2_102.
- 2',3'-Cyclic GMP => Guanosine 3'-phosphate. 2',3'-Cyclic GMP + H2O <=> Guanosine 3'-phosphate (R05135, EC 3.1.4.16). Catalysed by 2',3'-cyclic-nucleotide 2'-phosphodiesterase / 3'-nucleotidase: ECTR2_102; 2',3'-cyclic-nucleotide 2'-phosphodiesterase: ECTR2_1144.
- Guanosine 3'-phosphate => Guanosine. Guanosine 3'-phosphate + H2O <=> Guanosine + Orthophosphate (R02148, EC 3.1.3.6). Catalysed by 2',3'-cyclic-nucleotide 2'-phosphodiesterase / 3'-nucleotidase: ECTR2_102.

Compounds on the reference map, across all species:
ATP; ADP; CO2; Ammonia; AMP; GDP; Glycine; DNA; GTP; RNA; Glyoxylate; 3'-Phosphoadenylyl sulfate; Adenosine 3',5'-bisphosphate; Sulfate; L-Glutamine; ITP; Urea; IDP; D-Ribose 5-phosphate; 5-Phospho-alpha-D-ribose 1-diphosphate; IMP; dATP; GMP; Adenine; Carbamoyl phosphate; dADP; Adenosine; Adenylyl sulfate; Guanine; Hypoxanthine; dGTP; Inosine; ADP-ribose; Deoxyguanosine; dAMP; dGDP; dGMP; Urate; Xanthine; Guanosine; Allantoate; Deoxyadenosine; 3',5'-Cyclic AMP; (S)-Ureidoglycolate; alpha-D-Ribose 1-phosphate; Xanthosine 5'-phosphate; XTP; Oxalureate; 3',5'-Cyclic GMP; Guanosine 3',5'-bis(diphosphate); P1,P4-Bis(5'-adenosyl)tetraphosphate; P1,P4-Bis(5'-guanosyl) tetraphosphate; dIDP; dITP; 3'-AMP; Xanthosine; (S)-Ureidoglycine; (R)(-)-Allantoin; (S)-Allantoin; 2',3'-Cyclic AMP; N-Formiminoglycine; 5-Phosphoribosylamine; Aminoimidazole ribotide; Adenosine tetraphosphate; Inosine 5'-tetraphosphate; N6-(1,2-Dicarboxyethyl)-AMP; 5'-Phosphoribosylglycinamide; 5-Amino-4-imidazolecarboxyamide; 5'-Phosphoribosyl-N-formylglycinamide; P1,P4-Bis(5'-xanthosyl) tetraphosphate; Guanosine 3'-diphosphate 5'-triphosphate; 2-(Formamido)-N1-(5'-phosphoribosyl)acetamidine; 1-(5'-Phosphoribosyl)-5-amino-4-imidazolecarboxamide; 1-(5'-Phosphoribosyl)-5-formamido-4-imidazolecarboxamide; 1-(5-Phospho-D-ribosyl)-5-amino-4-imidazolecarboxylate; 1-(5'-Phosphoribosyl)-5-amino-4-(N-succinocarboxamide)-imidazole; 5-Aminoimidazole; Deoxyinosine; Urate-3-ribonucleoside; 5-Ureido-4-imidazole carboxylate; 5-Amino-4-imidazole carboxylate; Acetyl adenylate; Guanosine 3'-phosphate; 2',3'-Cyclic GMP; Imidazolone; 2'-Deoxyinosine 5'-phosphate; P1,P3-Bis(5'-adenosyl) triphosphate; 5'-Benzoylphosphoadenosine; 5'-Butyrylphosphoinosine; 5-Hydroxyisourate; 5-Hydroxy-2-oxo-4-ureido-2,5-dihydro-1H-imidazole-5-carboxylate; 5-Carboxyamino-1-(5-phospho-D-ribosyl)imidazole

Modules complete in this genome:
- De novo purine biosynthesis, PRPP + glutamine => IMP (M00048)
- Adenine ribonucleotide biosynthesis, IMP => ADP,ATP (M00049)
- Guanine ribonucleotide biosynthesis, IMP => GDP,GTP (M00050)
- Deoxyribonucleotide biosynthesis, ADP/GDP/CDP/UDP => dATP/dGTP/dCTP/dUTP (M00053)
- PRPP biosynthesis, ribose-5P => PRPP (M00005)
